A KEGG organism pathway
Organism: Sphingobacterium sp. CZ-2 (Prokaryotes > Bacteria > Bacteroidota > Sphingobacterium)
Projected from a reference pathway through KEGG orthologs, so not all of it need apply to this organism.

## Genes
E3D81_04895: RNA polymerase sigma factor RpoD/SigA [K03086]
rpoN (E3D81_12360): RNA polymerase factor sigma-54 [K03092]

This pathway is Flagellar assembly - Sphingobacterium sp. CZ-2.
KEGG pathway sphz02040
Class: Cellular Processes > Cell motility
